A KEGG organism pathway
Organism: Streptococcus equi subsp. zooepidemicus ATCC 35246 (Prokaryotes > Bacteria > Bacilli > Streptococcus)
Derived from the reference map by orthology, which does not show that the pathway is active here.

## Reactions
5-Amino-6-(5'-phospho-D-ribitylamino)uracil => 5-Amino-6-(1-D-ribitylamino)uracil. 5-Amino-6-(5'-phospho-D-ribitylamino)uracil + H2O <=> 5-Amino-6-(1-D-ribitylamino)uracil + Orthophosphate (R07280, EC 3.1.3.104). Catalysed by 5-amino-6-(5-phospho-D-ribitylamino)uracil phosphatase: SeseC_00500.
Riboflavin => FMN. ATP + Riboflavin <=> ADP + FMN (R00549, EC 2.7.1.26). Catalysed by riboflavin kinase / FMN adenylyltransferase: ribF (SeseC_01198).
FMN => FAD. ATP + FMN <=> Diphosphate + FAD (R00161, EC 2.7.7.2). Catalysed by riboflavin kinase / FMN adenylyltransferase: ribF.
Dimethylallyl diphosphate => Dimethylallyl phosphate. Dimethylallyl diphosphate + H2O <=> Dimethylallyl phosphate + Orthophosphate (R12896, EC 3.6.1.-). Catalysed by ADP-ribose diphosphatase: nudF (SeseC_01987).

The pathway described above: Riboflavin metabolism - Streptococcus equi subsp. zooepidemicus ATCC 35246
KEGG pathway sezo00740
Class: Metabolism > Metabolism of cofactors and vitamins
